Citric acid cycle in Staphylococcus aureus LVP2
Subsystem of AGORA2 Staphylococcus aureus LVP2, a genome-scale metabolic model of Staphylococcus aureus LVP2, version 2.01. It holds 21 reactions and 22 genes.

reaction | equation | compartment | EC | gene rule | PMID
aconitase (half-reaction A, Citrate hydro-lyase) | Citrate <=> cis-Aconitate + Water | cytosol | 4.2.1.3 | G349_RS0105280 and unknown gene | -
aconitase (half-reaction B, Isocitrate hydro-lyase) | cis-Aconitate + Water <=> Isocitrate | cytosol | 4.2.1.3 | unknown gene and G349_RS0105280 | -
isocitrate dehydrogenase NAD irreversible | Isocitrate + Nicotinamide adenine dinucleotide => 2-Oxoglutarate + Carbon dioxide + Nicotinamide adenine dinucleotide - reduced | cytosol | - | - | -
2-oxoglutarate synthase (rev) | Carbon dioxide + Reduced ferredoxin + Succinyl-CoA <=> 2-Oxoglutarate + Coenzyme A + Oxidized ferredoxin + proton | cytosol | 1.2.7.3 | 1278072.4.895_14.peg or 1278072.4.896_15.peg | -
2-oxoglutarate dehydrogenase | 2-Oxoglutarate + proton + Thiamine diphosphate => 3-Carboxy-1-hydroxypropyl-ThPP + Carbon dioxide | cytosol | 1.2.4.2 | 1278072.4.1620_11.peg or 1278072.4.1621_12.peg | -
3-Carboxy-1-hydroxypropyl-ThPP:lipoamide | 3-Carboxy-1-hydroxypropyl-ThPP + lipoamide <=> S-Succinyldihydrolipoamide + Thiamine diphosphate | cytosol | 1.2.4.2 | 1278072.4.1620_11.peg or 1278072.4.1621_12.peg | -
Isocitrate Dehydrogenase (NADP) | Isocitrate + Nicotinamide adenine dinucleotide phosphate => 2-Oxoglutarate + Carbon dioxide + Nicotinamide adenine dinucleotide phosphate - reduced | cytosol | 1.1.1.42 | 1278072.4.381_7.peg | -
Oxaloacetate synthase, reversible | Citrate + Coenzyme A + proton <=> Acetyl-CoA + Water + Oxaloacetate | cytosol | 2.3.3.1, 2.3.3.3, 4.1.3.7 | 1278072.4.382.peg | -
Malate Dehydrogenase | L-malate + Nicotinamide adenine dinucleotide <=> proton + Nicotinamide adenine dinucleotide - reduced + Oxaloacetate | cytosol | 1.1.1.299, 1.1.1.37 | 1278072.4.2379_38.peg or 1278072.4.626_38.peg | -
phosphoenolpyruvate carboxykinase | ATP + Oxaloacetate => ADP + Carbon dioxide + Phosphoenolpyruvate | cytosol | 4.1.1.49 | 1278072.4.2624_20.peg | -
succinate dehyrdogenase | Flavin adenine dinucleotide reduced + Ubiquinone-8 <=> Flavin adenine dinucleotide oxidized + Ubiquinol-8 | cytosol | 1.3.99.1 | (G349_RS0106685 and G349_RS0106690) or G349_RS0106695 | -
fumarate reductase | Fumarate + Ubiquinol-8 => Ubiquinone-8 + Succinate | cytosol | 1.3.99.1 | - | -
succinate dehydrogenase | Flavin adenine dinucleotide oxidized + Succinate <=> Flavin adenine dinucleotide reduced + Fumarate | cytosol | 1.3.5.2 | G349_RS0106685 and G349_RS0106695 and G349_RS0106690 | -
Fumarase | Fumarate + Water <=> L-malate | cytosol | 4.2.1.2 | 1278072.4.2144_36.peg | -
(S)-Malate:FAD oxidoreductase, irreversible | Flavin adenine dinucleotide oxidized + L-malate => Flavin adenine dinucleotide reduced + Oxaloacetate | cytosol | - | G349_RS0108120 or G349_RS0103415 | -
Malate dehydrogenase (ubiquinone 8 as acceptor) | L-malate + Ubiquinone-8 => Oxaloacetate + Ubiquinol-8 | cytosol | 1.1.5.4 | 1278072.4.1494_40.peg | -
Malate dehydrogenase (menaquinone 8 as acceptor) | L-malate + Menaquinone 8 => Menaquinol 8 + Oxaloacetate | cytosol | 1.1.5.4 | 1278072.4.1494_40.peg | -
succinate dehydrogenase (irreversible) | Ubiquinone-8 + Succinate => Fumarate + Ubiquinol-8 | cytosol | 1.3.5.2 | 1278072.4.1224_28.peg or 1278072.4.1225_27.peg or 1278072.4.1226_32.peg | -
succinate dehydrogenase (irreversible) (menaquinone8) | Menaquinone 8 + Succinate => Fumarate + Menaquinol 8 | cytosol | - | 1278072.4.1224_28.peg or 1278072.4.1225_27.peg or 1278072.4.1226_32.peg | -
succinyl-CoA synthetase (ADP-forming) | ATP + Coenzyme A + Succinate <=> ADP + hydrogenphosphate + Succinyl-CoA | cytosol | 6.2.1.5 | 1278072.4.850_21.peg or 1278072.4.851_20.peg | -
succinyl-CoA:enzyme N6-(dihydrolipoyl)lysine S-succinyltransferase, irreversible | dihydrolipoamide + Succinyl-CoA => S-Succinyldihydrolipoamide + Coenzyme A | cytosol | - | 1278072.4.1620_11.peg or 1278072.4.1621_12.peg | -